Homo sapiens (matthiaskoenig/cy3sbml): Carnitine shuttle
Organism: Homo sapiens
16 reactions and 3 genes.
The model file names no subsystems; reactions are grouped by the subsystem or pathway that their identifiers have in BiGG, VMH, KEGG or MetaCyc, so a group may be only a fragment of its pathway.

1. R carnitine O - acetyltransferase (CSNATr), EC 2.3.1.7
   Acetyl-CoA + L-Carnitine ⇌ M O Acetylcarnitine - + CoA  (cytosol)

2. Carnitine C20:4 transferase (C204CPT1)
   L-Carnitine + C20:4-CoA → C20:4 carnitine + CoA  (cytosol)
   Genes: CPT1A

3. Arachidonic acid transport into the mitochondria (C204CRNt)
   C20:4 carnitine [cytosol] → C20:4 carnitine [mitochondria]

4. Arachidonic acid transport into the mitochondria (C204CPT2)
   CoA + C20:4 carnitine → C20:4-CoA + L-Carnitine  (mitochondria)
   Genes: CPT2

5. Carnitine octadecenoyl transferase (C181CPT1)
   Octadecenoyl-CoA (n-C18:1CoA) + L-Carnitine → octadecenoyl carnitine + CoA  (cytosol)
   Genes: CPT1A

6. C181 transport into the mitochondria (C181CRNt)
   octadecenoyl carnitine [cytosol] → octadecenoyl carnitine [mitochondria]
   Genes: SLC25A20

7. Carnitine octadecenoyl transferase (C181CPT2)
   CoA + octadecenoyl carnitine → L-Carnitine + Octadecenoyl-CoA (n-C18:1CoA)  (mitochondria)
   Genes: CPT2

8. Carnitine O-stearoyl transferase (C180CPT1)
   L-Carnitine + Stearoyl-CoA (n-C18:0CoA) → stearoylcarnitine + CoA  (cytosol)
   Genes: CPT1A

9. C180 transport into the mitochondria (C180CRNt)
   stearoylcarnitine [cytosol] → stearoylcarnitine [mitochondria]
   Genes: SLC25A20

10. Carnitine O-stearoyl transferase (C180CPT2)
   CoA + stearoylcarnitine → Stearoyl-CoA (n-C18:0CoA) + L-Carnitine  (mitochondria)
   Genes: CPT2

11. Carnitine O-palmitoyltransferase (C160CPT1), EC 2.3.1.21
   L-Carnitine + Palmitoyl-CoA (n-C16:0CoA) → L-Palmitoylcarnitine + CoA  (cytosol)
   Genes: CPT1A

12. C160 transport into the mitochondria (C160CRNt)
   L-Palmitoylcarnitine [cytosol] → L-Palmitoylcarnitine [mitochondria]
   Genes: SLC25A20

13. C160 transport into the mitochondria (C160CPT2), EC 2.3.1.21
   CoA + L-Palmitoylcarnitine → Palmitoyl-CoA (n-C16:0CoA) + L-Carnitine  (mitochondria)
   Genes: CPT2

14. Carnitine O-palmitoyltransferase (LNLCCPT1)
   L-Carnitine + linoleic coenzyme A → Linoleyl carnitine + CoA  (cytosol)
   Genes: CPT1A

15. Transport into the mitochondria (carnitine) (LNLCCRNt)
   Linoleyl carnitine [cytosol] → Linoleyl carnitine [mitochondria]
   Genes: SLC25A20

16. Carnitine transferase (LNLCCPT2)
   CoA + Linoleyl carnitine → linoleic coenzyme A + L-Carnitine  (mitochondria)
   Genes: CPT2

Genes: CPT2, CPT1A, SLC25A20